One subsystem of ThominisUnknown (maureencarey/paradigm), a genome-scale metabolic model of an organism or community that the file does not name: 56 reactions and 8 genes.
The model file names no subsystems; reactions are grouped by the subsystem or pathway that their identifiers have in BiGG, VMH, KEGG or MetaCyc, so a group may be only a fragment of its pathway.

reaction | equation | compartment | EC | gene rule | PMID
Ergosterol reversible transport | Ergosterol [extracellular space] -> Ergosterol [cytosol] | several | - | THOM_1710-t26_1-p1 or THOM_3158-t26_1-p1 | -
H2O transport via diffusion | H2O [extracellular space] -> H2O [cytosol] | several | - | THOM_0268-t26_1-p1 (can also be spontaneous) | -
Zymosterol reversible transport | Zymosterol [extracellular space] -> Zymosterol [cytosol] | several | - | THOM_1710-t26_1-p1 or THOM_3158-t26_1-p1 | -
CAATPS | ATP [cytosol] + 2 Calcium [cytosol] + H2O [cytosol] -> ADP [cytosol] + 2 Calcium [extracellular space] + H+ [extracellular space] + Phosphate [cytosol] | several | - | THOM_2279-t26_1-p1 | -
Aminophospholipid translocase (pe1801829Z12Z), extracellular | ATP [cytosol] + H2O [cytosol] + Phosphatidylethanolamine (18:0/18:2(9Z,12Z)) [cytosol] -> ADP [cytosol] + H+ [cytosol] + Phosphatidylethanolamine (18:0/18:2(9Z,12Z)) [extracellular space] + Phosphate [cytosol] | several | - | THOM_2306-t26_1-p1 | -
Aminophospholipid translocase (pe18111Z1829Z12Z), extracellular | ATP [cytosol] + H2O [cytosol] + Phosphatidylethanolamine (18:1(11Z)/18:2(9Z,12Z)) [cytosol] -> ADP [cytosol] + H+ [cytosol] + Phosphatidylethanolamine (18:1(11Z)/18:2(9Z,12Z)) [extracellular space] + Phosphate [cytosol] | several | - | THOM_2306-t26_1-p1 | -
Aminophospholipid translocase (pe18111Z1835Z9Z12Z), extracellular | ATP [cytosol] + H2O [cytosol] + Phosphatidylethanolamine (18:1(11Z)/18:3(5Z,9Z,12Z)) [cytosol] -> ADP [cytosol] + H+ [cytosol] + Phosphatidylethanolamine (18:1(11Z)/18:3(5Z,9Z,12Z)) [extracellular space] + Phosphate [cytosol] | several | - | THOM_2306-t26_1-p1 | -
Aminophospholipid translocase (pe1819Z1819Z), extracellular | ATP [cytosol] + H2O [cytosol] + Phosphatidylethanolamine (18:1(9Z)/18:1(9Z)) [cytosol] -> ADP [cytosol] + H+ [cytosol] + Phosphatidylethanolamine (18:1(9Z)/18:1(9Z)) [extracellular space] + Phosphate [cytosol] | several | - | THOM_2306-t26_1-p1 | -
Aminophospholipid translocase (pe1819Z1845Z9Z12Z15Z), extracellular | ATP [cytosol] + H2O [cytosol] + Phosphatidylethanolamine (18:1(9Z)/18:4(5Z,9Z,12Z,15Z)) [cytosol] -> ADP [cytosol] + H+ [cytosol] + Phosphatidylethanolamine (18:1(9Z)/18:4(5Z,9Z,12Z,15Z)) [extracellular space] + Phosphate [cytosol] | several | - | THOM_2306-t26_1-p1 | -
Aminophospholipid translocase (pgp18111Z160), extracellular | ATP [cytosol] + H2O [cytosol] + Phosphatidylglycerophosphate (1-(11Z)-octadecenoyl,2-hexadecanoyl, 18:1(11Z)/16:0) [cytosol] -> ADP [cytosol] + H+ [cytosol] + Phosphatidylglycerophosphate (1-(11Z)-octadecenoyl,2-hexadecanoyl, 18:1(11Z)/16:0) [extracellular space] + Phosphate [cytosol] | several | - | THOM_2306-t26_1-p1 | -
Fecosterol reversible transport | Fecosterol [extracellular space] -> Fecosterol [cytosol] | several | - | THOM_1710-t26_1-p1 or THOM_3158-t26_1-p1 | -
Aminophospholipid translocase (pail1819Z160), extracellular | ATP [cytosol] + H2O [cytosol] + 1-Phosphatidyl-D-myo-inositol (1-(9Z)-octadecenoyl,2-hexadecanoyl, 18:1(9Z)/16:0) [cytosol] -> ADP [cytosol] + H+ [cytosol] + 1-Phosphatidyl-D-myo-inositol (1-(9Z)-octadecenoyl,2-hexadecanoyl, 18:1(9Z)/16:0) [extracellular space] + Phosphate [cytosol] | several | - | THOM_2306-t26_1-p1 | -
Aminophospholipid translocase (pe1801819Z), extracellular | ATP [cytosol] + H2O [cytosol] + Phosphatidylethanolamine (18:0/18:1(9Z)) [cytosol] -> ADP [cytosol] + H+ [cytosol] + Phosphatidylethanolamine (18:0/18:1(9Z)) [extracellular space] + Phosphate [cytosol] | several | - | THOM_2306-t26_1-p1 | -
Aminophospholipid translocase (pe1819Z1829Z12Z), extracellular | ATP [cytosol] + H2O [cytosol] + Phosphatidylethanolamine (18:1(9Z)/18:2(9Z,12Z)) [cytosol] -> ADP [cytosol] + H+ [cytosol] + Phosphatidylethanolamine (18:1(9Z)/18:2(9Z,12Z)) [extracellular space] + Phosphate [cytosol] | several | - | THOM_2306-t26_1-p1 | -
Aminophospholipid translocase (pg18111Z160), extracellular | ATP [cytosol] + H2O [cytosol] + Phosphatidylglycerol (1-(11Z)-octadecenoyl,2-hexadecanoyl, 18:1(11Z)/16:0) [cytosol] -> ADP [cytosol] + H+ [cytosol] + Phosphatidylglycerol (1-(11Z)-octadecenoyl,2-hexadecanoyl, 18:1(11Z)/16:0) [extracellular space] + Phosphate [cytosol] | several | - | THOM_2306-t26_1-p1 | -
Aminophospholipid translocase (pg1819Z160), extracellular | ATP [cytosol] + H2O [cytosol] + Phosphatidylglycerol (1-(9Z)-octadecenoyl,2-hexadecanoyl, 18:1(9Z)/16:0) [cytosol] -> ADP [cytosol] + H+ [cytosol] + Phosphatidylglycerol (1-(9Z)-octadecenoyl,2-hexadecanoyl, 18:1(9Z)/16:0) [extracellular space] + Phosphate [cytosol] | several | - | THOM_2306-t26_1-p1 | -
Aminophospholipid translocase (pgp1819Z160), extracellular | ATP [cytosol] + H2O [cytosol] + Phosphatidylglycerophosphate (1-(9Z)-octadecenoyl,2-hexadecanoyl, 18:1(9Z)/16:0) [cytosol] -> ADP [cytosol] + H+ [cytosol] + Phosphatidylglycerophosphate (1-(9Z)-octadecenoyl,2-hexadecanoyl, 18:1(9Z)/16:0) [extracellular space] + Phosphate [cytosol] | several | - | THOM_2306-t26_1-p1 | -
Episterol reversible transport | Episterol [extracellular space] -> Episterol [cytosol] | several | - | THOM_1710-t26_1-p1 or THOM_3158-t26_1-p1 | -
Sodium proton antiporter  HNA is 11 | H+ [extracellular space] + Sodium [cytosol] -> H+ [cytosol] + Sodium [extracellular space] | several | - | THOM_2933-t26_1-p1 | -
Aminophospholipid translocase (pe1801835Z9Z12Z), extracellular | ATP [cytosol] + H2O [cytosol] + Phosphatidylethanolamine (18:0/18:3(5Z,9Z,12Z)) [cytosol] -> ADP [cytosol] + H+ [cytosol] + Phosphatidylethanolamine (18:0/18:3(5Z,9Z,12Z)) [extracellular space] + Phosphate [cytosol] | several | - | THOM_2306-t26_1-p1 | -
Aminophospholipid translocase (pe1801845Z9Z12Z15Z), extracellular | ATP [cytosol] + H2O [cytosol] + Phosphatidylethanolamine (18:0/18:4(5Z,9Z,12Z,15Z)) [cytosol] -> ADP [cytosol] + H+ [cytosol] + Phosphatidylethanolamine (18:0/18:4(5Z,9Z,12Z,15Z)) [extracellular space] + Phosphate [cytosol] | several | - | THOM_2306-t26_1-p1 | -
Aminophospholipid translocase (pe18111Z1819Z), extracellular | ATP [cytosol] + H2O [cytosol] + Phosphatidylethanolamine (18:1(11Z)/18:1(9Z)) [cytosol] -> ADP [cytosol] + H+ [cytosol] + Phosphatidylethanolamine (18:1(11Z)/18:1(9Z)) [extracellular space] + Phosphate [cytosol] | several | - | THOM_2306-t26_1-p1 | -
Aminophospholipid translocase (pe18111Z1845Z9Z12Z15Z), extracellular | ATP [cytosol] + H2O [cytosol] + Phosphatidylethanolamine (18:1(11Z)/18:4(5Z,9Z,12Z,15Z)) [cytosol] -> ADP [cytosol] + H+ [cytosol] + Phosphatidylethanolamine (18:1(11Z)/18:4(5Z,9Z,12Z,15Z)) [extracellular space] + Phosphate [cytosol] | several | - | THOM_2306-t26_1-p1 | -
Aminophospholipid translocase (pe1829Z12Z1835Z9Z12Z), extracellular | ATP [cytosol] + H2O [cytosol] + Phosphatidylethanolamine (18:2(9Z,12Z)/18:3(5Z,9Z,12Z)) [cytosol] -> ADP [cytosol] + H+ [cytosol] + Phosphatidylethanolamine (18:2(9Z,12Z)/18:3(5Z,9Z,12Z)) [extracellular space] + Phosphate [cytosol] | several | - | THOM_2306-t26_1-p1 | -
ATPase  cytosolic | ATP [cytosol] + H2O [cytosol] -> ADP [cytosol] + H+ [extracellular space] + Phosphate [cytosol] | several | 3.6.4.11, 3.6.3.27, 3.6.4.2, 3.6.3.15, 3.6.4.4, 3.6.3.12, 3.6.3.20, 3.6.4.9, 3.6.3.25, 3.6.3.28, 3.6.3.22, 3.6.3.5, 3.6.3.37, 3.6.3.50, 3.6.3.51, 3.6.3.6, 3.6.3.7, 3.6.4.12, 3.6.3.46, 3.6.4.3, 3.6.4.6, 3.6.3.1, 3.6.3.9, 3.6.3.19, 3.6.3.39, 3.6.3.54, 3.6.4.10, 3.6.1.3, 3.6.4.8, 3.6.3.38, 3.6.3.26, 3.6.3.3, 3.6.3.2, 3.6.3.23, 3.6.3.21, 3.6.3.29, 3.6.3.42, 3.6.3.17, 3.6.3.40, 3.6.3.32, 3.6.3.43, 3.6.3.47, 3.6.3.30, 3.6.3.31, 3.6.3.44, 3.6.3.4, 3.6.1.8, 3.6.3.48, 3.6.3.53, 3.6.4.1, 3.6.3.8, 3.6.4.5, 3.6.3.18, 3.6.3.24, 3.6.1.5, 3.6.3.36, 3.6.3.14, 3.6.3.34, 3.6.3.41, 3.6.3.35, 3.6.4.7, 3.6.3.33, 3.6.3.52, 3.6.4.13, 3.6.3.10, 3.6.3.11, 3.6.3.16, 3.6.1.15, 3.6.3.49 | THOM_1801-t26_1-p1 | -
Lanosterol reversible transport | Lanosterol [extracellular space] -> Lanosterol [cytosol] | several | - | THOM_1710-t26_1-p1 or THOM_3158-t26_1-p1 | -
Aminophospholipid translocase (pail18111Z160), extracellular | ATP [cytosol] + H2O [cytosol] + 1-Phosphatidyl-D-myo-inositol (1-(11Z)-octadecenoyl,2-hexadecanoyl, 18:1(11Z)/16:0) [cytosol] -> ADP [cytosol] + H+ [cytosol] + 1-Phosphatidyl-D-myo-inositol (1-(11Z)-octadecenoyl,2-hexadecanoyl, 18:1(11Z)/16:0) [extracellular space] + Phosphate [cytosol] | several | - | THOM_2306-t26_1-p1 | -
Aminophospholipid translocase (pe1819Z1835Z9Z12Z), extracellular | ATP [cytosol] + H2O [cytosol] + Phosphatidylethanolamine (18:1(9Z)/18:3(5Z,9Z,12Z)) [cytosol] -> ADP [cytosol] + H+ [cytosol] + Phosphatidylethanolamine (18:1(9Z)/18:3(5Z,9Z,12Z)) [extracellular space] + Phosphate [cytosol] | several | - | THOM_2306-t26_1-p1 | -
Uptake of Hexadecanoate by the enterocytes | ATP [cytosol] + CoA [cytosol] + Hexadecanoate (n-C16:0) [extracellular space] -> AMP [cytosol] + Palmitoyl-CoA (n-C16:0CoA) [cytosol] + Diphosphate [cytosol] | several | 6.2.1.3 | - | -
Ferrous iron uptake (GTP-dependent), plasma membrane | Fe2+ [extracellular space] + GTP [cytosol] + H2O [cytosol] -> Fe2+ [cytosol] + GDP [cytosol] + H+ [cytosol] + Phosphate [cytosol] | several | - | - | -
Maltotetraose transport via ABC system | ATP [cytosol] + H2O [cytosol] + Maltotetraose [extracellular space] -> ADP [cytosol] + H+ [cytosol] + Maltotetraose [cytosol] + Phosphate [cytosol] | several | 3.6.3 | - | -
Uptake of uptake of Hexadecanoate by the enterocytes by the enterocytes | ATP [cytosol] + CoA [cytosol] + Tetradecanoate (n-C14:0) [extracellular space] -> AMP [cytosol] + Diphosphate [cytosol] + Tetradecanoyl-CoA (n-C14:0CoA) [cytosol] | several | - | - | -
Thiamine exit from the neterocytes | ATP [cytosol] + H2O [cytosol] + Thiamin [cytosol] -> ADP [cytosol] + H+ [cytosol] + Phosphate [cytosol] + Thiamin [extracellular space] | several | - | - | -
Maltopentaose transport via ABC system | ATP [cytosol] + H2O [cytosol] + Maltopentaose [extracellular space] -> ADP [cytosol] + H+ [cytosol] + Maltopentaose [cytosol] + Phosphate [cytosol] | several | - | - | -
Heme Transport by ABCg2 | ATP [cytosol] + H2O [cytosol] + Protoheme C34H30FeN4O4 [cytosol] -> ADP [cytosol] + H+ [cytosol] + Protoheme C34H30FeN4O4 [extracellular space] + Phosphate [cytosol] | several | - | - | -
L-asparate transport via proton symport (3 H) | L-Aspartate [extracellular space] + 3 H+ [extracellular space] -> L-Aspartate [cytosol] + 3 H+ [cytosol] | several | - | - | -
ATP-binding Cassette (ABC) TCDB:3.A.1.208.15 | ATP [cytosol] + Reduced glutathione [cytosol] + H2O [cytosol] -> ADP [cytosol] + Reduced glutathione [extracellular space] + H+ [cytosol] + Phosphate [cytosol] | several | - | - | -
Aspartate transport via proton symport (2 H) | L-Aspartate [extracellular space] + 2 H+ [extracellular space] -> L-Aspartate [cytosol] + 2 H+ [cytosol] | several | - | - | -
Ca ATPase | ATP [cytosol] + Calcium [cytosol] + H2O [cytosol] -> ADP [cytosol] + Calcium [extracellular space] + H+ [extracellular space] + Phosphate [cytosol] | several | - | - | -
Octanoate transport via diffusion | Octanoate (n-C8:0) [extracellular space] <-> Octanoate (n-C8:0) [cytosol] | several | - | - | -
L-leucine transport in via sodium symport | L-Leucine [extracellular space] + Sodium [extracellular space] -> L-Leucine [cytosol] + Sodium [cytosol] | several | - | - | -
S adenosyl L methionine transport in via proton symport | S-Adenosyl-L-methionine [extracellular space] + H+ [extracellular space] -> S-Adenosyl-L-methionine [cytosol] + H+ [cytosol] | several | - | - | -
L-lysine transport in via sodium symport | L-Lysine [extracellular space] + Sodium [extracellular space] -> L-Lysine [cytosol] + Sodium [cytosol] | several | - | - | -
Major Facilitator(MFS) TCDB:2.A.1.44.1 | L-Threonine [extracellular space] -> L-Threonine [cytosol] | several | - | - | -
Sulfite transport  efflux  cytosol to extracellular | Sulfite [cytosol] -> Sulfite [extracellular space] | several | - | - | -
Folate Transport via Anion Antiport | Folate [extracellular space] + H2O [cytosol] -> Folate [cytosol] + H2O [extracellular space] | several | - | - | -
Hydrogen peroxide transport via diffusion | Hydrogen peroxide [extracellular space] <-> Hydrogen peroxide [cytosol] | several | - | - | -
L-glutamate secretion via secretory vesicle (ATP driven) | ATP [cytosol] + L-Glutamate [cytosol] + H2O [cytosol] -> ADP [cytosol] + L-Glutamate [extracellular space] + H+ [cytosol] + Phosphate [cytosol] | several | 3.6.3.21 | - | -
Glucose transport  uniport | D-Glucose [extracellular space] <-> D-Glucose [cytosol] | several | - | - | -
L-valine transport via diffusion (extracellular to cytosol) | L-Valine [extracellular space] -> L-Valine [cytosol] | several | - | - | -
Oxidized glutathione irreversible uniport | Oxidized glutathione [extracellular space] -> Oxidized glutathione [cytosol] | several | - | - | -
ARGtiDF | L-Arginine [extracellular space] -> L-Arginine [cytosol] | several | - | - | -
Citrate reversible transport via symport | Citrate [extracellular space] + H+ [extracellular space] <-> Citrate [cytosol] + H+ [cytosol] | several | - | - | -
Transport of L-Histidine with Symport of Sodium And Antiport of Proton by Snat5 Transporter | H+ [cytosol] + L-Histidine [extracellular space] + Sodium [extracellular space] -> H+ [extracellular space] + L_Histidine [cytosol] + Sodium [cytosol] | several | - | - | -
Sulfate irreversible uniport | Sulfate [extracellular space] -> Sulfate [cytosol] | several | - | THOM_2965-t26_1-p1 | -
Active transport | ATP [cytosol] + H2O [cytosol] + Sulfate [cytosol] -> ADP [cytosol] + H+ [cytosol] + Phosphate [cytosol] + Sulfate [extracellular space] | several | - | - | -

Genes: THOM_1710-t26_1-p1, THOM_3158-t26_1-p1, THOM_0268-t26_1-p1, THOM_2279-t26_1-p1, THOM_2306-t26_1-p1, THOM_2933-t26_1-p1, THOM_1801-t26_1-p1, THOM_2965-t26_1-p1

Subsystem: Transport, extracellular